AGORA2 Helicobacter pylori HP250BFiV: Citric acid cycle
Organism: Helicobacter pylori HP250BFiV
15 reactions and 17 genes.
Reactions are grouped by the subsystem they have in other AGORA2 strains.

1. aconitase (half-reaction A, Citrate hydro-lyase), EC 4.2.1.3
   Citrate ⇌ cis-Aconitate + Water  (cytoplasm)
   Genes: HMPREF1446_RS05770

2. aconitase (half-reaction B, Isocitrate hydro-lyase), EC 4.2.1.3
   cis-Aconitate + Water ⇌ Isocitrate  (cytoplasm)
   Genes: HMPREF1446_RS05770

3. Isocitrate Dehydrogenase (NADP), EC 1.1.1.42
   Isocitrate + Nicotinamide adenine dinucleotide phosphate → 2-Oxoglutarate + Carbon dioxide + Nicotinamide adenine dinucleotide phosphate - reduced  (cytoplasm)
   Genes: 1159074.3.122_7.peg

4. 2-oxoglutarate synthase (rev), EC 1.2.7.3
   Carbon dioxide + Reduced ferredoxin + Succinyl-CoA ⇌ 2-Oxoglutarate + Coenzyme A + Oxidized ferredoxin + proton  (cytoplasm)
   Genes: 1159074.3.1509_16.peg or 1159074.3.1510_14.peg or 1159074.3.1511_15.peg

5. Oxaloacetate synthase, reversible, EC 2.3.3.1, 2.3.3.3, 4.1.3.7
   Citrate + Coenzyme A + proton ⇌ Acetyl-CoA + Water + Oxaloacetate  (cytoplasm)
   Genes: 1159074.3.121.peg

6. (S)-Malate:FAD oxidoreductase, EC 1.1.5.4
   Flavin adenine dinucleotide oxidized + L-malate ⇌ Flavin adenine dinucleotide reduced + Oxaloacetate  (cytoplasm)
   Genes: WP_000061426.1 or HMPREF1446_RS07700

7. ITP oxaloacetate carboxy lyase adding ITP phosphoenolpyruvate forming, irreversible
   ITP(3-) + Oxaloacetate → Carbon dioxide + IDP(3-) + Phosphoenolpyruvate  (cytoplasm)
   Genes: HMPREF1446_RS06085 or WP_001949829.1

8. succinate dehyrdogenase, EC 1.3.99.1
   Flavin adenine dinucleotide reduced + Ubiquinone-8 ⇌ Flavin adenine dinucleotide oxidized + Ubiquinol-8  (cytoplasm)
   Genes: HMPREF1446_RS07060 and HMPREF1446_RS07065

9. fumarate reductase, EC 1.3.99.1
   Fumarate + Menaquinol 8 → Menaquinone 8 + Succinate  (cytoplasm)
   Genes: 1159074.3.1401_22.peg or 1159074.3.1402_25.peg

10. Malate dehydrogenase (menaquinone 8 as acceptor), EC 1.1.5.4
   L-malate + Menaquinone 8 → Menaquinol 8 + Oxaloacetate  (cytoplasm)
   Genes: 1159074.3.186_40.peg

11. succinate dehydrogenase, EC 1.3.5.2
   Flavin adenine dinucleotide oxidized + Succinate ⇌ Flavin adenine dinucleotide reduced + Fumarate  (cytoplasm)
   Genes: (unknown gene and HMPREF1446_RS07065 and HMPREF1446_RS07060) or WP_001949760.1

12. fumarate reductase, EC 1.3.99.1
   2-Demethylmenaquinol 8 + Fumarate → 2-Demethylmenaquinone 8 + Succinate  (cytoplasm)
   Genes: 1159074.3.1401_22.peg or 1159074.3.1402_25.peg

13. fumarate reductase, EC 1.3.99.1
   Fumarate + Ubiquinol-8 → Ubiquinone-8 + Succinate  (cytoplasm)

14. Fumarase, EC 4.2.1.2
   Fumarate + Water ⇌ L-malate  (cytoplasm)
   Genes: 1159074.3.513_36.peg

15. Malate dehydrogenase (ubiquinone 8 as acceptor), EC 1.1.5.4
   L-malate + Ubiquinone-8 → Oxaloacetate + Ubiquinol-8  (cytoplasm)
   Genes: 1159074.3.186_40.peg

Genes: HMPREF1446_RS05770, 1159074.3.1401_22.peg, 1159074.3.1402_25.peg, 1159074.3.513_36.peg, 1159074.3.122_7.peg, WP_000061426.1, HMPREF1446_RS07700, 1159074.3.186_40.peg, HMPREF1446_RS06085, WP_001949829.1, 1159074.3.121.peg, 1159074.3.1509_16.peg, 1159074.3.1510_14.peg, 1159074.3.1511_15.peg, HMPREF1446_RS07065, HMPREF1446_RS07060, WP_001949760.1